# Cardiolipin Biosynthesis CL(a-13:0/a-15:0/a-21:0/a-15:0) (SMP0044041, PW044945)

Organism: Homo sapiens
Category: Disease

## Reactions
1. NADH + Dihydroxyacetone phosphate + Hydrogen Ion => NAD + Glycerol 3-phosphate; enzyme: Glycerol-3-phosphate dehydrogenase [NAD(+)], cytoplasmic (GPD1)
2. Anteisotridecanoyl-CoA + Glycerol 3-phosphate => Coenzyme A + LPA(a-13:0/0:0); enzyme: Glycerol-3-phosphate acyltransferase 1, mitochondrial (GPAM)
3. Anteisopentadecanoyl-CoA + LPA(a-13:0/0:0) => Coenzyme A + PA(a-13:0/a-15:0); enzyme: 1-acyl-sn-glycerol-3-phosphate acyltransferase epsilon (AGPAT5)
4. Cytidine triphosphate + PA(a-13:0/a-15:0) => CDP-DG(a-13:0/a-15:0) + Pyrophosphate; enzyme: Phosphatidate cytidylyltransferase 2 (CDS2); EC 2.7.7.41
5. CDP-DG(a-13:0/a-15:0) + Glycerol 3-phosphate => Cytidine monophosphate + PGP(a-13:0/a-15:0); enzyme: CDP-diacylglycerol--glycerol-3-phosphate 3-phosphatidyltransferase, mitochondrial (PGS1); EC 2.7.8.5
6. Water + PGP(a-13:0/a-15:0) => PG(a-13:0/a-15:0) + Phosphate; enzyme: Phosphatidylglycerophosphatase and protein-tyrosine phosphatase 1 (PTPMT1)
7. PG(a-13:0/a-15:0) + CDP-DG(a-21:0/a-15:0) => Cytidine monophosphate + CL(a-13:0/a-15:0/a-21:0/a-15:0); enzyme: Cardiolipin synthase (CRLS1)

## Linked pathways
Glycolysis via Dihydroxyacetone phosphate

## Proteins
Phosphatidate cytidylyltransferase 2 (CDS2, O95674); Cardiolipin synthase (CRLS1, Q9UJA2); CDP-diacylglycerol--glycerol-3-phosphate 3-phosphatidyltransferase, mitochondrial (PGS1, Q32NB8); Glycerol-3-phosphate acyltransferase 1, mitochondrial (GPAM, Q9HCL2); Glycerol-3-phosphate dehydrogenase [NAD(+)], cytoplasmic (GPD1, P21695); Phosphatidylglycerophosphatase and protein-tyrosine phosphatase 1 (PTPMT1, Q8WUK0); 1-acyl-sn-glycerol-3-phosphate acyltransferase epsilon (AGPAT5, Q9NUQ2)

## Metabolites
Anteisopentadecanoyl-CoA; Anteisotridecanoyl-CoA; CDP-DG(a-13:0/a-15:0); CDP-DG(a-21:0/a-15:0); CL(a-13:0/a-15:0/a-21:0/a-15:0); Coenzyme A; Cytidine monophosphate; Cytidine triphosphate; Dihydroxyacetone phosphate; Glycerol 3-phosphate; Hydrogen Ion; LPA(a-13:0/0:0); NAD; NADH; PA(a-13:0/a-15:0); PG(a-13:0/a-15:0); PGP(a-13:0/a-15:0); Phosphate; Pyrophosphate; Water

## Description
Cardiolipin (CL) is an important component of the inner mitochondrial membrane where it constitutes about 20% of the total lipid composition. It is essential for the optimal function of numerous enzymes that are involved in mitochondrial energy metabolism. (Wikipedia) Cardiolipin biosynthesis occurs mainly in the mitochondria, but there also exists an alternative synthesis route for CDP-diacylglycerol that takes place in the endoplasmic reticulum. This second route may supplement this pathway. All membrane-localized enzymes are coloured dark green in the image. First, dihydroxyacetone phosphate (or glycerone phosphate) from glycolysis is used by the cytosolic enzyme glycerol-3-phosphate dehydrogenase [NAD(+)] to synthesize sn-glycerol 3-phosphate. Second, the mitochondrial outer membrane enzyme glycerol-3-phosphate acyltransferase esterifies an acyl-group to the sn-1 position of sn-glycerol 3-phosphate to form 1-acyl-sn-glycerol 3-phosphate (lysophosphatidic acid or LPA). Third, the enzyme 1-acyl-sn-glycerol-3-phosphate acyltransferase converts LPA into phosphatidic acid (PA or 1,2-diacyl-sn-glycerol 3-phosphate) by esterifying an acyl-group to the sn-2 position of the glycerol backbone. PA is then transferred to the inner mitochondrial membrane to continue cardiolipin synthesis. Fourth, magnesium-dependent phosphatidate cytidylyltransferase catalyzes the conversion of PA into CDP-diacylglycerol. Fifth, CDP-diacylglycerol--glycerol-3-phosphate 3-phosphatidyltransferase synthesizes phosphatidylglycerophosphate (PGP). Sixth, phosphatidylglycerophosphatase and protein-tyrosine phosphatase dephosphorylates PGP to form phosphatidylglycerol (PG). Last, cardiolipin synthase catalyzes the synthesis of cardiolipin by transferring a phosphatidyl group from a second CDP-diacylglycerol to PG. It requires a divalent metal cation cofactor. Newly synthesized cardiolipins undergo remodeling, a process carried out by the enzyme tafazzin. A mutated tafazzin gene disrupts this post-synthetic remodeling and causes Barth syndrome (BTHS), an X-linked human disease (PMID: 16973164). BTHS patients seem to lack acyl specificity and consequently, many potential cardiolipin species can exist (PMID: 16226238).

## References
PMID 16678169, PMID 21173190, PMID 22409430, PMID 18238778, PMID 16460752, PMID 24549054, PMID 7772607, PMID 14702039, PMID 17974005